SRR9275439.asm1 (Gibbons-Lab/2021_microbiome_course_data): Reactions with no subsystem
Organism: an organism or community that the file does not name
45 reactions and 34 genes.

1. Aryl alcohol dehydrogenase (AALDH)
   Nicotinamide adenine dinucleotide - reduced + Phenylacetaldehyde <-> Nicotinamide adenine dinucleotide + Phenylethyl alcohol  (cytosol)
   Genes: k141_101_83

2. Phosphoadenylyl selenate reductase  thioredoxin (ADSELR)
   3'-Phosphoadenylylselenate + Reduced thioredoxin -> 2 H+ + Adenosine 3',5'-bisphosphate + Selenite + Oxidized thioredoxin  (cytosol)
   Genes: k141_32_197 or k141_53_72

3. Phosphomethylpyrimidine synthase (AHMMPS2)
   5-amino-1-(5-phospho-D-ribosyl)imidazole + S-Adenosyl-L-methionine -> 4-Amino-2-methyl-5-phosphomethylpyrimidine + Carbon monoxide + 5'-Deoxyadenosine + Formate + H+ + L-Methionine  (cytosol)
   Genes: k141_16_123

4. 4-amino-5-hydroxymethyl-2-methylpyrimidine 5-phosphotransferase (ATP) (AHMMPDPT)
   4-Amino-2-methyl-5-phosphomethylpyrimidine + ATP -> 2-Methyl-4-amino-5-hydroxymethylpyrimidine diphosphate + ADP + H+  (cytosol)

5. Biomass reaction (Growth)
   0.000223 10-Formyltetrahydrofolate + 0.513689 L-Alanine + 0.000223 S-Adenosyl-L-methionine + 0.295792 L-Arginine + 0.241055 L-Asparagine + 0.241055 L-Aspartate + 54.1248 ATP + 0.005205 Calcium + 0.005205 Chloride + 0.000576 Coenzyme A + 0.0001 Co2+ + 0.133508 CTP + 0.000709 Copper + 0.09158 L-Cysteine + 0.026166 DATP + 0.027017 DCTP + 0.027017 DGTP + 0.026166 DTTP + 0.000223 Flavin adenine dinucleotide oxidized + 0.006715 Fe2+ + 0.007808 Iron (Fe3+) + 0.26316 L-Glutamine + 0.26316 L-Glutamate + 0.612638 Glycine + 0.215096 GTP + 48.6015 H2O + 0.094738 L-Histidine + 0.290529 L-Isoleucine + 0.195193 Potassium + 0.450531 L-Leucine + 0.343161 L-Lysine + 0.153686 L-Methionine + 0.008675 Magnesium + 0.000223 5,10-Methylenetetrahydrofolate + 0.000691 Manganese + 0.0001 Menaquinol 8 + 0.001831 Nicotinamide adenine dinucleotide + 0.000447 Nicotinamide adenine dinucleotide phosphate + 0.185265 L-Phenylalanine + 0.221055 L-Proline + 0.000223 Pyridoxal 5'-phosphate + 0.000223 Riboflavin C17H20N4O6 + 0.215792 L-Serine + 0.004338 Sulfate + 0.000223 5,6,7,8-Tetrahydrofolate + 0.000223 Thiamine diphosphate + 0.253687 L-Threonine + 0.056843 L-Tryptophan + 0.137896 L-Tyrosine + 0.1 Undecaprenyl-diphospho-N-acetylmuramoyl-(N-acetylglucosamine)-L-ala-D-glu-meso-2,6-diaminopimeloyl-D-ala-D-ala + 0.144104 UTP + 0.423162 L-Valine + 0.000341 Zinc -> 53.95 ADP + 53.95 H+ + 53.9457 Phosphate + 0.773903 Diphosphate  (cytosol)

6. Anthranilate synthase (NH3) (ANSN)
   Chorismate + Ammonia -> Anthranilate + H2O + Pyruvate  (cytosol)
   Genes: k141_12_108 and k141_12_109

7. Pyruvate acetaldehydetransferase (decarboxylating) (ACLSa_1)
   2 H+ + Pyruvate + Thiamine diphosphate -> 2-(alpha-Hydroxyethyl)thiamine diphosphate + CO2  (cytosol)
   Genes: k141_110_60 and k141_117_43

8. 2-aceto-2-hydroxybutanoate synthase (ACHBS2)
   2-(alpha-Hydroxyethyl)thiamine diphosphate + 2-Oxobutanoate -> (S)-2-Aceto-2-hydroxybutanoate + H+ + Thiamine diphosphate  (cytosol)
   Genes: k141_110_60 and k141_117_43

9. PDC
   2-(alpha-Hydroxyethyl)thiamine diphosphate <-> Acetaldehyde + Thiamine diphosphate  (cytosol)

10. Acetolactate synthase (ACLSb_1)
   2-(alpha-Hydroxyethyl)thiamine diphosphate + Pyruvate -> (S)-2-Acetolactate + H+ + Thiamine diphosphate  (cytosol)
   Genes: k141_110_60 and k141_117_43

11. L-alanine dehydrogenase (ALAD_L2)
   2 H+ + Nicotinamide adenine dinucleotide - reduced + Ammonia + Pyruvate -> L-Alanine + H2O + Nicotinamide adenine dinucleotide  (cytosol)
   Genes: k141_39_14

12. L-aspartate oxidase (deaminating; oxaloacetate) (ASPO5_2)
   L-Aspartate + H2O + O2 -> Hydrogen peroxide + H+ + Ammonia + Oxaloacetate  (cytosol)
   Genes: k141_10_48

13. Catalase  periplasm (CATpp)
   2 Hydrogen peroxide -> 2 H2O + O2  (periplasm)
   Genes: k141_110_170

14. CTP synthase (NH3) (CTPS1_2)
   ATP + Ammonia + UTP -> ADP + CTP + H+ + Phosphate  (cytosol)
   Genes: k141_67_59

15. FGFT
   N2-Formyl-N1-(5-phospho-D-ribosyl)glycinamide + 2 H+ + 5,6,7,8-Tetrahydrofolate -> N1-(5-Phospho-D-ribosyl)glycinamide + H2O + 5,10-Methenyltetrahydrofolate  (cytosol)
   Genes: k141_127_89 or k141_16_180

16. Flavodoxin reductase (NADPH) (FLDR), EC 1.19.1.1
   Flavodoxin (oxidized) - obsolete + H+ + Nicotinamide adenine dinucleotide phosphate - reduced -> Flavodoxin (reduced) - obsolete + Nicotinamide adenine dinucleotide phosphate  (cytosol)
   Genes: k141_12_93 or k141_87_31

17. Aldose 1 epimerase (GALM)
   D-Galactose <-> Alpha D galactose  (cytosol)
   Genes: k141_87_86

18. Galactokinase (GALK2)
   Alpha D galactose + ATP -> ADP + Alpha-D-Galactose 1-phosphate + H+  (cytosol)
   Genes: k141_87_84

19. Glutamine synthetase (GLNS_1)
   ATP + L-Glutamate + Ammonia -> ADP + L-Glutamine + Phosphate  (cytosol)
   Genes: k141_63_22 or k141_67_11

20. Glutamyl tRNA synthetase (GLUTRS_2)
   ATP + L-Glutamate + TRNA (Glu) -> AMP + L-Glutamyl-tRNA(Glu) + Diphosphate  (cytosol)
   Genes: k141_136_22

21. Histidinol dehydrogenase (HISTDa_1)
   L-Histidinol + Nicotinamide adenine dinucleotide -> 2 H+ + L-Histidinal + Nicotinamide adenine dinucleotide - reduced  (cytosol)
   Genes: k141_32_179

22. Histidinal dehydrogenase (HISTDb_1)
   H2O + L-Histidinal + Nicotinamide adenine dinucleotide -> H+ + L-Histidine + Nicotinamide adenine dinucleotide - reduced  (cytosol)
   Genes: k141_32_179

23. Hydroxymethylbilane synthase (HMBS_1)
   H2O + 4 Porphobilinogen -> 4 H+ + Hydroxymethylbilane + 4 Ammonia  (cytosol)

24. 2C-methyl-D-erythritol 2,4 cyclodiphosphate dehydratase (FRDX) (MECDPDH3_syn)
   2-C-methyl-D-erythritol 2,4-cyclodiphosphate + 2 Reduced ferredoxin + H+ -> 2 Oxidized ferredoxin + 1-hydroxy-2-methyl-2-(E)-butenyl 4-diphosphate + H2O  (cytosol)
   Genes: k141_76_115

25. NADH peroxidase (NADHPO), EC 1.11.1.1
   Hydrogen peroxide + H+ + Nicotinamide adenine dinucleotide - reduced -> 2 H2O + Nicotinamide adenine dinucleotide  (cytosol)
   Genes: k141_76_7 or (k141_31_46 and k141_31_47)

26. NADH oxidase (NOX), EC 1.6.3.1, 1.6.3.3
   H+ + Nicotinamide adenine dinucleotide - reduced + O2 -> Hydrogen peroxide + Nicotinamide adenine dinucleotide  (cytosol)
   Genes: k141_76_7

27. Naphthoate synthase a (NPHSa)
   H+ + O-Succinylbenzoyl-CoA -> 1,4-Dihydroxy-2-naphthoyl-CoA + H2O  (cytosol)
   Genes: k141_32_59

28. Naphthoate synthase b (NPHSb)
   1,4-Dihydroxy-2-naphthoyl-CoA + H2O -> Coenzyme A + 1,4-Dihydroxy-2-naphthoate + H+  (cytosol)

29. Pyrodoxine-5-phosphate synthase a (PDX5PSa)
   Nicotinamide adenine dinucleotide + O-Phospho-4-hydroxy-L-threonine -> 2-Amino-3-oxo-4-phosphonooxybutyrate + H+ + Nicotinamide adenine dinucleotide - reduced  (cytosol)
   Genes: k141_135_83

30. Pyrodoxine-5-phosphate synthase b (PDX5PSb)
   2-Amino-3-oxo-4-phosphonooxybutyrate + H+ -> 3-Amino-2-oxopropyl phosphate + CO2  (cytosol)

31. Pyrodoxine-5-phosphate synthase c (PDX5PSc)
   3-Amino-2-oxopropyl phosphate + 1-deoxy-D-xylulose 5-phosphate <-> 2 H2O + H+ + Pyridoxine 5'-phosphate + Phosphate  (cytosol)
   Genes: k141_25_2

32. Prenyl transferase (PREN)
   Farnesyl diphosphate + 4 Isopentenyl diphosphate -> All-trans-Heptaprenyl diphosphate + 4 Diphosphate  (cytosol)
   Genes: k141_113_68

33. Tryptophan synthase (TRPS3_1)
   C'-(3-Indolyl)-glycerol 3-phosphate -> Glyceraldehyde 3-phosphate + Indole  (cytosol)
   Genes: k141_12_104 and k141_12_110

34. Tryptophan synthase (TRPS2_1)
   Indole + L-Serine <-> H2O + L-Tryptophan  (cytosol)
   Genes: k141_12_104 and k141_12_110

35. Aromatic amino acid aminotransferase phenylalanine (araphe3)
   Indolepyruvate + L-Phenylalanine <-> Phenylpyruvate + L-Tryptophan  (cytosol)
   Genes: k141_40_11

36. Aromatic amino acid aminotransferase phenylalanine (araphe1)
   4-Methyl-2-oxopentanoate + L-Phenylalanine <-> L-Leucine + Phenylpyruvate  (cytosol)
   Genes: k141_40_11

37. Aromatic amino acid aminotransferase tryptophan (aratry1)
   4-Methyl-2-oxopentanoate + L-Tryptophan <-> Indolepyruvate + L-Leucine  (cytosol)
   Genes: k141_40_11

38. Aromatic amino acid aminotransferase tryptophan (aratry2)
   (S)-3-Methyl-2-oxopentanoate + L-Tryptophan <-> L-Isoleucine + Indolepyruvate  (cytosol)
   Genes: k141_40_11

39. Aromatic amino acid aminotransferase phenylalanine (araphe2)
   (S)-3-Methyl-2-oxopentanoate + L-Phenylalanine <-> L-Isoleucine + Phenylpyruvate  (cytosol)
   Genes: k141_40_11

40. Aromatic amino acid aminotransferase tyrosine (aratyr2)
   (S)-3-Methyl-2-oxopentanoate + L-Tyrosine <-> 3-(4-Hydroxyphenyl)pyruvate + L-Isoleucine  (cytosol)
   Genes: k141_40_11

41. Aromatic amino acid aminotransferase tyrosine (aratyr1)
   4-Methyl-2-oxopentanoate + L-Tyrosine <-> 3-(4-Hydroxyphenyl)pyruvate + L-Leucine  (cytosol)
   Genes: k141_40_11

42. Aromatic amino acid aminotransferase tyrosine (aratyr3)
   Phenylpyruvate + L-Tyrosine <-> 3-(4-Hydroxyphenyl)pyruvate + L-Phenylalanine  (cytosol)
   Genes: k141_40_11

43. Aromatic amino acid aminotransferase tyrosine (aratyr4)
   Indolepyruvate + L-Tyrosine <-> 3-(4-Hydroxyphenyl)pyruvate + L-Tryptophan  (cytosol)
   Genes: k141_40_11

44. Glycine oxidoreductase (NADH) (GOR1)
   Glyoxylate + 2 H+ + Nicotinamide adenine dinucleotide - reduced + Ammonia -> Glycine + H2O + Nicotinamide adenine dinucleotide  (cytosol)
   Genes: k141_39_14

45. Glycine oxidase (GOX)
   Glycine + H2O + O2 -> Glyoxylate + Hydrogen peroxide + H+ + Ammonia  (cytosol)
   Genes: k141_16_124

Genes: k141_101_83, k141_110_60, k141_117_43, k141_32_197, k141_53_72, k141_16_123, k141_39_14, k141_12_108, k141_12_109, k141_10_48, k141_110_170, k141_67_59, k141_127_89, k141_16_180, k141_12_93, k141_87_31, k141_87_84, k141_87_86, k141_63_22, k141_67_11, k141_136_22, k141_16_124, k141_32_179, k141_76_115, k141_76_7, k141_31_46, k141_31_47, k141_32_59, k141_135_83, k141_25_2, k141_113_68, k141_12_104, k141_12_110, k141_40_11